AGORA2 Acidaminococcus sp BV3L6: Cholesterol metabolism
Organism: Acidaminococcus sp BV3L6
4 reactions and 3 genes.

1. Dimethylallyltranstransferase (DMATT), EC 2.5.1.1
   Dimethylallyl diphosphate + Isopentenyl diphosphate → Geranyl diphosphate + Diphosphate  (cytosol)
   Genes: unknown genes and HMPREF1246_RS04210 and unknown gene
   Rhea 22411; KEGG R01658; MetaNetX MNXR97512

2. Geranyltranstransferase (GRTT), EC 2.5.1.10
   Geranyl diphosphate + Isopentenyl diphosphate → Farnesyl diphosphate + Diphosphate  (cytosol)
   Genes: unknown genes and HMPREF1246_RS04210
   Rhea 19364; KEGG R02003; MetaNetX MNXR99634

3. Farnesyltranstransferase (FRTT), EC 2.5.1.29
   Farnesyl diphosphate + Isopentenyl diphosphate → 2-trans,6-trans,10-trans-geranylgeranyl diphosphate(3-) + Diphosphate  (cytosol)
   Genes: HMPREF1246_RS03720
   MetaNetX MNXR55435

4. Farnesyltranstransferase (Trans, Trans, Cis-Geranylgeranyl Diphosphate-Generating) (FT), EC 2.5.1.-
   Farnesyl diphosphate + Isopentenyl diphosphate → Diphosphate + trans,trans,cis-Geranylgeranyl diphosphate  (cytosol)
   Genes: HMPREF1246_RS05790
   MetaNetX MNXR99666

Genes: HMPREF1246_RS04210, HMPREF1246_RS03720, HMPREF1246_RS05790